EMBL GEMs Clostridium symbiosum WAL 14163: Folate Metabolism
Organism: Clostridium symbiosum WAL 14163
10 reactions and 6 genes.
The model file names no subsystems; reactions are grouped by the subsystem or pathway that their identifiers have in BiGG, VMH, KEGG or MetaCyc, so a group may be only a fragment of its pathway.

- Nicotinamide adenine dinucleotide phosphate - reduced + Folate => 7,8-Dihydrofolate + Nicotinamide adenine dinucleotide phosphate in the cytosol. Folate reductase (EC 1.5.1.3), encoded by QMP28_RS09615.
- 2 H+ + 5forthf c => 5,10-Methenyltetrahydrofolate + Ammonium in the cytosol. Formimidoyltransferase cyclodeaminase reversible (EC 4.3.1.4), no gene assigned.
- H2O + 5,10-Methenyltetrahydrofolate <=> 10-Formyltetrahydrofolate + H+ in the cytosol. Methenyltetrahydrofolate cyclohydrolase (EC 3.5.4.9), encoded by QMP28_RS02955 or QMP28_RS03770.
- 5,10-Methylenetetrahydrofolate + Nicotinamide adenine dinucleotide phosphate <=> 5,10-Methenyltetrahydrofolate + Nicotinamide adenine dinucleotide phosphate - reduced in the cytosol. Methylenetetrahydrofolate dehydrogenase (NADP) (EC 1.5.1.5), encoded by QMP28_RS03770.
- Glycolaldehyde + H2O + Nicotinamide adenine dinucleotide => Glycolate + 2 H+ + Nicotinamide adenine dinucleotide - reduced in the cytosol. Glycolaldehyde dehydrogenase (EC 1.2.1.21), no gene assigned.
- L-Glutamate + 5forthf c <=> H+ + 5,6,7,8-Tetrahydrofolate + N-Formimidoyl-L-glutamate in the cytosol. Formimidoyltransferase cyclodeaminase (EC 4.3.1.4), encoded by ftcD.
- ATP + Formate + 5,6,7,8-Tetrahydrofolate => 10-Formyltetrahydrofolate + ADP + Phosphate in the cytosol. Formate-tetrahydrofolate ligase (EC 6.3.4.3), encoded by QMP28_RS02960.
- 2 H+ + 5,10-Methylenetetrahydrofolate + Nicotinamide adenine dinucleotide - reduced => 5-Methyltetrahydrofolate + Nicotinamide adenine dinucleotide in the cytosol. 5,10-methylenetetrahydrofolate reductase (NADH) (EC 1.5.1.20), encoded by WP_003499234.1.
- H+ + 5,10-Methylenetetrahydrofolate + Nicotinamide adenine dinucleotide - reduced => 5-Methyltetrahydrofolate + Nicotinamide adenine dinucleotide in the cytosol. 5,10-methylenetetrahydrofolate reductase (NADH) (EC 1.5.1.20), encoded by WP_003499234.1.
- 2 H+ + 5,10-Methylenetetrahydrofolate + Nicotinamide adenine dinucleotide phosphate - reduced => 5-Methyltetrahydrofolate + Nicotinamide adenine dinucleotide phosphate in the cytosol. 5 10 methylenetetrahydrofolatereductase  NADPH (EC 1.5.1.20), encoded by WP_003499234.1.